Path2Models BMID000000141741: Lipopolysaccharide biosynthesis
Organism: Salmonella enterica subsp. enterica serovar Typhi str. CT18
23 reactions and 31 genes.
The model assigns no subsystems; reactions are grouped by the KEGG pathway of their KEGG reaction, so a group may be only a fragment of its pathway. Arrows are two-way because the pipeline did not curate directions.

1. UDP-N-acetyl-D-glucosamine:lipopolysaccharide N-acetylglucosaminyltransferase, EC 2.4.1.56
   UDP + a N-acetyl-D-glucosaminyl-lipopolysaccharide <=> 1-acyl-sn-glycero-3-phosphoserine + UDP-N-acetyl-alpha-D-glucosamine(2-)  (intracellular)
   Genes: STY4081

2. UDPgalactose:lipopolysaccharide 3-alpha-D-galactosyltransferase, EC 2.4.1.44
   UDP + 3-alpha-D-Galactosyl-[lipopolysaccharide glucose] <=> 1-acyl-sn-glycero-3-phosphoserine + UDP-alpha-D-galactose  (intracellular)
   Genes: STY4077

3. UDPglucose:lipopolysaccharide glucosyltransferase, EC 2.4.1.-, 2.4.1.58
   UDP + D-glucosyllipopolysaccharide <=> 1-acyl-sn-glycero-3-phosphoserine + UDP-D-glucose(2-)  (intracellular)
   Genes: STY4078

4. (R)-3-Hydroxytetradecanoly-[acyl-carrier-protein]:UDP-N-acetyl-glucosamine 3-O-(3-hydroxytetradecanoyl)transferase, EC 2.3.1.129
   UDP-3-O-[(3R)-3-hydroxytetradecanoyl]-N-acetyl-alpha-D-glucosamine + holo-[acyl-carrier protein] <=> (3R)-3-Hydroxytetradecanoyl-[acyl-carrier protein] + UDP-N-acetyl-alpha-D-glucosamine(2-)  (intracellular)
   Genes: STY0251

5. (3R)-3-hydroxymyristoyl-[acyl-carrier protein]:UDP-3-O-[(3R)-3-hydroxymyristoyl]-alpha-D-glucosamine N-acetyltransferase, EC 2.3.1.191
   UDP-2,3-bis(3-hydroxytetradecanoyl)-D-glucosamine(2-) + holo-[acyl-carrier protein] <=> (3R)-3-Hydroxytetradecanoyl-[acyl-carrier protein] + UDP-3-O-[(3R)-3-hydroxytetradecanoyl]-D-glucosamine(1-)  (intracellular)
   Genes: STY0249

6. UDP-3-O-[(3R)-3-hydroxymyristoyl]-N-acetylglucosamine amidohydrolase, EC 3.5.1.108
   H2O + UDP-3-O-[(3R)-3-hydroxytetradecanoyl]-N-acetyl-alpha-D-glucosamine <=> UDP-3-O-[(3R)-3-hydroxytetradecanoyl]-D-glucosamine(1-) + acetate  (intracellular)
   Genes: STY0154 or MetaCyc_GH9O_167_MONOMER

7. D-glycero-beta-D-manno-heptose-7-phosphate aldose-ketose-isomerase, EC 5.3.1.28
   sedoheptulose 7-phosphate(2-) <=> D-glycero-beta-D-manno-heptose 7-phosphate  (intracellular)
   Genes: STY0355

8. ATP:D-glycero-beta-D-manno-heptose 7-phosphate 1-phosphotransferase, EC 2.7.1.167
   H(+) + D-glycero-beta-D-manno-heptose 1,7-bisphosphate + ADP <=> D-glycero-beta-D-manno-heptose 7-phosphate + ATP  (intracellular)
   Genes: STY3379

9. D-glycero-beta-D-manno-heptose 1,7-bisphosphate 7-phosphohydrolase, EC 3.1.3.82
   D-glycero-beta-D-manno-heptose 1,7-bisphosphate + H2O <=> D-glycero-beta-D-manno-heptose 1-phosphate + phosphate  (intracellular)
   Genes: STY0275 or MetaCyc_GH9O_313_MONOMER

10. ATP:D-glycero-beta-D-manno-heptose 1-phosphate adenylyltransferase, EC 2.7.7.70
   H(+) + D-glycero-beta-D-manno-heptose 1-phosphate + ATP <=> diphosphate(3-) + ADP-D-glycero-D-manno-heptose(2-)  (intracellular)
   Genes: STY3379 or MetaCyc_GH9O_3985_MONOMER

11. ADP-D-glycero-D-manno-heptose 6-epimerase, EC 5.1.3.20
   ADP-D-glycero-D-manno-heptose(2-) <=> ADP-L-glycero-beta-D-manno-heptose  (intracellular)
   Genes: STY4085 or MetaCyc_GH9O_4596_MONOMER

12. CTP:3-deoxy-D-manno-octulosonate cytidylyltransferase, EC 2.7.7.38
   H(+) + diphosphate(3-) + CMP-3-deoxy-D-manno-octulosonate <=> CTP(3-) + 3-deoxy-D-manno-octulosonate  (intracellular)
   Genes: STY0990 or MetaCyc_GH9O_2523_MONOMER

13. 3-Deoxy-D-manno-octulosonate-8-phosphate 8-phosphohydrolase, EC 3.1.3.45
   phosphate + 3-deoxy-D-manno-octulosonate <=> 8-phosphonato-3-deoxy-D-manno-oct-2-ulosonate(3-) + H2O  (intracellular)
   Genes: STY3495 or MetaCyc_GH9O_4124_MONOMER

14. phosphoenolpyruvate:D-arabinose-5-phosphate C-(1-carboxyvinyl)transferase (phosphate-hydrolysing, 2-carboxy-2-oxoethyl-forming), EC 2.5.1.55, 4.1.2.16
   D-arabinose 5-phosphate + H2O + phosphoenolpyruvate <=> 8-phosphonato-3-deoxy-D-manno-oct-2-ulosonate(3-) + phosphate  (intracellular)
   Genes: STY1897 or MetaCyc_GH9O_1455_MONOMER

15. R05075, EC 2.3.1.-
   holo-[acyl-carrier protein] + Kdo2-lipid A(6-) <=> (KDO)2-(lauroyl)-lipid IVA + myristoyl-[acyl-carrier protein]  (intracellular)
   Genes: STY2097

16. R05146, EC 2.3.1.-
   (KDO)2-(lauroyl)-lipid IVA + holo-[acyl-carrier protein] <=> a dodecanoyl-[acp] + (KDO)2-lipid IVA  (intracellular)
   Genes: STY1192 or MetaCyc_GH9O_2373_MONOMER

17. CMP-3-deoxy-D-manno-oct-2-ulosonate:(KDO)-lipid IVA 3-deoxy-D-manno-oct-2-ulosonate transferase, EC 2.4.99.13
   H(+) + CMP + (KDO)2-lipid IVA <=> (KDO)-lipid IVA + CMP-3-deoxy-D-manno-octulosonate  (intracellular)
   Genes: STY4070 or MetaCyc_GH9O_4612_MONOMER

18. CMP-3-deoxy-D-manno-oct-2-ulosonate:lipid IVA 3-deoxy-D-manno-oct-2-ulosonate transferase, EC 2.4.99.12
   H(+) + (KDO)-lipid IVA + CMP <=> lipid IVA(4-) + CMP-3-deoxy-D-manno-octulosonate  (intracellular)
   Genes: STY4070 or MetaCyc_GH9O_4612_MONOMER

19. ATP:2,3,2',3'-tetrakis(3-hydroxytetradecanoyl)-D-glucosaminyl-beta-D-1,6-glucosaminyl-alpha-phosphate 4-O'-phosphotransferase, EC 2.7.1.130
   H(+) + lipid IVA(4-) + ADP <=> lipid A disaccharide + ATP  (intracellular)
   Genes: STY0986 or MetaCyc_GH9O_2526_MONOMER

20. UDP-2,3-bis(3-hydroxytetradecanoyl)glucosamine:2,3-bis-(3-hydroxytetradecanoyl)-alpha-D-glucosaminyl-1-phosphate 2,3-bis(3-hydroxytetradecanoyl)-glucosaminyltransferase, EC 2.4.1.182
   H(+) + lipid A disaccharide + UDP <=> UDP-2,3-bis(3-hydroxytetradecanoyl)-D-glucosamine(2-) + lipid X(2-)  (intracellular)
   Genes: STY0252 or MetaCyc_GH9O_292_MONOMER

21. UDP-2,3-bis[(3R)-3-hydroxymyristoyl]-alpha-D-glucosamine 2,3-bis[(3R)-3-hydroxymyristoyl]-beta-D-glucosaminyl 1-phosphate phosphohydrolase, EC 3.6.1.54
   2 H(+) + lipid X(2-) + UMP(2-) <=> UDP-2,3-bis(3-hydroxytetradecanoyl)-D-glucosamine(2-) + H2O  (intracellular)
   Genes: STY0583 or MetaCyc_GH9O_3022_MONOMER

22. D-glycero-alpha-D-manno-heptose 1,7-bisphosphate 7-phosphohydrolase, EC 3.1.3.83
   H2O + D-glycero-alpha-D-manno-heptose 1,7-bisphosphate <=> D-glycero-alpha-D-manno-heptose 1-phosphate + phosphate  (intracellular)
   Genes: STY0275

23. D-glycero-alpha-D-manno-heptose 7-phosphate aldose-ketose-isomerase, EC 5.3.1.28
   sedoheptulose 7-phosphate(2-) <=> D-glycero-alpha-D-manno-heptose 7-phosphate  (intracellular)
   Genes: STY0355